Path2Models BMID000000141231: Reactions with no subsystem (part 1 of 4)
Organism: Bifidobacterium dentium (strain ATCC 27534 / DSM 20436 / JCM 1195 / Bd1)
556 reactions and 469 genes.

- H(+) + thioredoxin + trioxidosulfanidosulfate(1-) + O-acetyl-L-serine zwitterion ⇌ thioredoxin disulfide + acetate + L-cysteine zwitterion + HSO(3)(-) in the intracellular. O3-acetyl-L-serine:thiosulfate 2-amino-2-carboxyethyltransferase (reducing, L-cysteine-forming) (EC 2.5.1.47, 2.5.1.49, 4.2.99.8), encoded by BDP_0560 or BDP_0810.
- citrate ⇌ acetate + oxaloacetate in the intracellular. citrate oxaloacetate-lyase (forming acetate from the pro-S carboxymethyl group of citrate) (EC 4.1.3.6), encoded by BDP_0635.
- H(+) + 3-hydroxypyridin-4(1H)-one + O-acetyl-L-serine zwitterion ⇌ 2 H(+) + acetate + L-mimosine in the intracellular. MNXR8157_i (EC 2.5.1.52), encoded by MetaCyc_GH09_659_MONOMER.
- H2O + N-acetyl-9-O-acetylneuraminate ⇌ H(+) + acetate + N-acetylneuraminate in the intracellular. MNXR62832_i (EC 3.1.1.53), encoded by MetaCyc_GH09_113_MONOMER or MetaCyc_GH09_1990_MONOMER.
- pyruvate + N-acetyl-alpha-D-mannosamine ⇌ N-acetylneuraminate in the intracellular. MNXR61854_i (EC 4.1.3.3), encoded by MetaCyc_GH09_1699_MONOMER.
- H2O + N-acetyl-4-O-acetylneuraminate ⇌ H(+) + acetate + N-acetylneuraminate in the intracellular. MNXR62831_i (EC 3.1.1.53), encoded by MetaCyc_GH09_113_MONOMER or MetaCyc_GH09_1990_MONOMER.
- oxaloacetate + phosphate ⇌ bicarbonate + phosphoenolpyruvate in the intracellular. MNXR6776_i (EC 4.1.1.31), encoded by MetaCyc_GH09_24_MONOMER.
- ATP + bicarbonate + Holo-[carboxylase] ⇌ Carboxybiotin-carboxyl-carrier protein + ADP + phosphate in the intracellular. biotin-carboxyl-carrier-protein:carbon-dioxide ligase (ADP-forming) (EC 6.3.4.14), encoded by BDP_0107 or BDP_0360.
- acetyl-CoA(4-) + Carboxybiotin-carboxyl-carrier protein ⇌ malonyl-CoA(5-) + Holo-[carboxylase] in the intracellular. Acetyl-CoA:carbon-dioxide ligase (ADP-forming) (EC 6.4.1.2), encoded by BDP_0107 or BDP_0360.
- 2 H(+) + carbamoyl phosphate(2-) + 2 ADP + phosphate ⇌ NH4(+) + 2 ATP + bicarbonate in the intracellular. R07641 (EC 6.3.4.16, 6.3.5.5), encoded by MetaCyc_GH09_730_MONOMER or MetaCyc_GH09_731_MONOMER.
- H(+) + a carboxylated-biotinylated [BCCP dimer] + ADP + phosphate ⇌ ATP + bicarbonate + a biotinylated [BCCP dimer] in the intracellular. MNXR20175_i (EC 6.3.4.14), encoded by MetaCyc_GH09_98_MONOMER or MetaCyc_GH09_349_MONOMER.
- a biotinylated [BCCP dimer] + malonyl-CoA ⇌ a carboxylated-biotinylated [BCCP dimer] + acetyl-CoA(4-) in the intracellular. MNXR63875_i (EC 6.4.1.2), no gene assigned.
- CoA + pyruvate + NAD(+) ⇌ NADH(2-) + CO(2) + acetyl-CoA(4-) in the intracellular. pyruvate:NAD+ 2-oxidoreductase (CoA-acetylating) (EC 1.2.1.-, 1.2.1.51, 1.2.4.1, 1.8.1.4, 2.3.1.12), encoded by BDP_1305 or BDP_1376 or MetaCyc_GH09_1272_MONOMER.
- H(+) + CoA + N-acetylphosphinatothricinate(2-) ⇌ acetyl-CoA(4-) + phosphinothricin(1-) in the intracellular. acetyl-CoA:phosphinothricin N-acetyltransferase (EC 2.3.1.183), encoded by MetaCyc_GH09_855_MONOMER.
- (R)-dihydrolipoamide + acetyl-CoA(4-) ⇌ CoA + S-acetyldihydrolipoamide in the intracellular. MNXR55828_i (EC 2.3.1.12), encoded by MetaCyc_GH09_1752_MONOMER.
- CoA + a [pyruvate dehydrogenase E2 protein] N6-S-acetyldihydrolipoyl-L-lysine ⇌ a [pyruvate dehydrogenase E2 protein] N6-dihydrolipoyl-L-lysine + acetyl-CoA(4-) in the intracellular. MNXR24111_i (EC 2.3.1.12), encoded by MetaCyc_GH09_1752_MONOMER.
- H(+) + NADH(2-) + a [pyruvate dehydrogenase E2 protein] N6-lipoyl-L-lysine ⇌ a [pyruvate dehydrogenase E2 protein] N6-dihydrolipoyl-L-lysine + NAD(+) in the intracellular. MNXR24110_i (EC 1.8.1.4), encoded by MetaCyc_GH09_1272_MONOMER.
- CoA + 2-oxoglutarate + NAD(+) ⇌ NADH(2-) + CO(2) + succinyl-CoA(5-) in the intracellular. 2-Oxoglutarate dehydrogenase complex (EC 1.2.1.52, 1.2.4.2, 1.8.1.4, 2.3.1.61), encoded by BDP_1305.
- 2 H(+) + 2-oxoglutarate + Enzyme N6-(lipoyl)lysine ⇌ CO(2) + [Dihydrolipoyllysine-residue succinyltransferase] S-succinyldihydrolipoyllysine in the intracellular. 2-oxoglutarate:[dihydrolipoyllysine-residue succinyltransferase]-lipoyllysine 2-oxidoreductase (decarboxylating, acceptor-succinylating) (EC 1.2.4.2), encoded by BDP_1305.
- NAD(+) + (2R,3S)-3-isopropylmalate(2-) ⇌ NADH(2-) + CO(2) + 4-methyl-2-oxopentanoate in the intracellular. RXN-13158.c (EC 1.1.1.85), encoded by BDP_1805 or MetaCyc_GH09_1677_MONOMER or MetaCyc_GH09_1179_MONOMER or MetaCyc_GH09_1746_MONOMER.
- H(+) + 1,4-dihydroxy-2-naphthoate + ditrans,polycis-tridecaprenyl diphosphate ⇌ H(+) + diphosphate(3-) + CO(2) + demethylmenaquinol-13 in the intracellular. MNXR63736_i (EC 2.5.1.74), encoded by MetaCyc_GH09_506_MONOMER.
- H(+) + diphosphate(3-) + CO(2) + demethylmenaquinol-11 ⇌ H(+) + all-trans-undecaprenyl diphosphate(3-) + 1,4-dihydroxy-2-naphthoate in the intracellular. MNXR63733_i (EC 2.5.1.74), encoded by MetaCyc_GH09_506_MONOMER.
- H(+) + 1,4-dihydroxy-2-naphthoate + all-trans-Octaprenyl diphosphate ⇌ diphosphate(3-) + CO(2) + 2-demethylmenaquinol-8 in the intracellular. MNXR55224_i (EC 2.5.1.74), encoded by MetaCyc_GH09_506_MONOMER.
- H(+) + H(+) + 3-ureido-isobutyrate + H2O ⇌ CO(2) + NH4(+) + (R)-3-aminoisobutyric acid zwitterion in the intracellular. MNXR55115_i (EC 3.5.1.6), no gene assigned.
- H(+) + all-trans-Heptaprenyl diphosphate + 1,4-dihydroxy-2-naphthoate ⇌ diphosphate(3-) + CO(2) + demethylmenaquinol-7 in the intracellular. MNXR63708_i (EC 2.5.1.74), encoded by MetaCyc_GH09_506_MONOMER.
- H(+) + menaquinol-7 + S-adenosyl-L-homocysteine ⇌ S-adenosyl-L-methionine + demethylmenaquinol-7 in the intracellular. MNXR62488_i (EC 2.1.1.163), no gene assigned.
- H(+) + S-adenosyl-L-homocysteine + a tRNA containing 5-methyluridine54 ⇌ S-adenosyl-L-methionine + a tRNA uridine54 in the intracellular. MNXR64212_i (EC 2.1.1.35), encoded by MetaCyc_GH09_1433_MONOMER.
- S-adenosyl-L-homocysteine + a methylated methyl acceptor ⇌ S-adenosyl-L-methionine + a demethylated methyl acceptor in the intracellular. MNXR49698_i (EC 2.1.1.-), no gene assigned.
- S-adenosyl-L-methionine + rRNA ⇌ 2'-O-methyladenosine-containing rRNA + S-adenosyl-L-homocysteine in the intracellular. MNXR61488_i (EC 2.1.1.66), encoded by MetaCyc_GH09_1016_MONOMER or MetaCyc_GH09_1267_MONOMER.
- H(+) + DNA-6-Methyl-Amino-Purines + S-adenosyl-L-homocysteine ⇌ DNA-Adenines + S-adenosyl-L-methionine in the intracellular. R02961 (EC 2.1.1.72), encoded by MetaCyc_GH09_597_MONOMER.
- 5'-deoxy-5'-fluoroadenosine + L-methionine zwitterion ⇌ S-adenosyl-L-methionine + fluoride in the intracellular. S-adenosyl-L-methionine:fluoride adenosyltransferase (EC 2.5.1.63), no gene assigned.
- 2 H(+) + an epoxyqueuosine34 in tRNA + adenine + L-methionine zwitterion ⇌ a 7-aminomethyl-7-deazaguanosine34 in tRNA + S-adenosyl-L-methionine in the intracellular. MNXR24120_i (EC 2.4.99.17), no gene assigned.
- 7-ammoniomethyl-7-deazaguanine + a guanine34 in tRNA ⇌ a 7-aminomethyl-7-deazaguanosine34 in tRNA + guanine in the intracellular. MNXR63854_i (EC 2.4.2.29), encoded by MetaCyc_GH09_53_MONOMER.
- H2O + guanosine ⇌ aldehydo-D-ribose + guanine in the intracellular. MNXR24172_i (EC 3.2.2.1), encoded by MetaCyc_GH09_1854_MONOMER.
- H2O + adenosine ⇌ adenine + aldehydo-D-ribose in the intracellular. MNXR20082_i (EC 3.2.2.7), encoded by MetaCyc_GH09_1954_MONOMER.
- H2O + uridine ⇌ uracil + aldehydo-D-ribose in the intracellular. MNXR6175_i (EC 3.2.2.3), encoded by MetaCyc_GH09_1552_MONOMER or MetaCyc_GH09_1854_MONOMER or MetaCyc_GH09_1954_MONOMER.
- beta-D-ribose ⇌ aldehydo-D-ribose in the intracellular. MNXR24255_i, no gene assigned.
- uracil + an AP(apurinic or apyrimidinic) site created by glycosylic bond cleavage ⇌ a DNA with uracil in the intracellular. MNXR24137_i (EC 3.2.2.27), encoded by MetaCyc_GH09_762_MONOMER.
- 5'-chloro-5'-deoxyadenosine + phosphate ⇌ 5-chloro-5-deoxyribose 1-phosphate + adenine in the intracellular. MNXR21667_i (EC 2.4.2.1), encoded by MetaCyc_GH09_373_MONOMER.
- 5-chloro-5-deoxy-D-ribose + phosphate ⇌ 5-chloro-5-deoxyribose 1-phosphate + H2O in the intracellular. MNXR21668_i (EC 3.1.3.-), no gene assigned.
- 5'-deoxy-5'-fluoroadenosine + phosphate ⇌ 5-fluoro-5-deoxy-D-ribose-1-phosphate + adenine in the intracellular. MNXR21687_i (EC 2.4.2.1), encoded by MetaCyc_GH09_373_MONOMER.
- 5-fluoro-5-deoxy-D-ribose-1-phosphate ⇌ 5-fluoro-5-deoxy-d-ribulose-1-phosphate in the intracellular. MNXR21688_i (EC 5.3.1.-), no gene assigned.
- fluoroacetaldehyde + glycerone phosphate ⇌ 5-fluoro-5-deoxy-d-ribulose-1-phosphate in the intracellular. MNXR21689_i, no gene assigned.
- H(+) + queuine + a guanine34 in tRNA ⇌ guanine + queuosine at position 34 of a tRNA in the intracellular. MNXR62085_i (EC 2.4.2.29), encoded by MetaCyc_GH09_53_MONOMER.
- an epoxyqueuosine34 in tRNA ⇌ queuosine at position 34 of a tRNA in the intracellular. MNXR49556_i, no gene assigned.
- 2 H(+) + 2-iminoacetate + 5'-deoxyadenosine + L-methionine zwitterion + 4-methylphenol + an oxidized electron acceptor ⇌ S-adenosyl-L-methionine + AH2 + L-tyrosine zwitterion in the intracellular. MNXR57578_i (EC 4.1.99.19), no gene assigned.
- AH2 + fumarate(2-) ⇌ succinate(2-) + an oxidized electron acceptor in the intracellular. succinate:acceptor oxidoreductase (EC 1.3.99.1), encoded by BDP_0803 or BDP_0804 or MetaCyc_GH09_796_MONOMER.
- AH2 + (2E)-3-[(3aS,4S,5R,7aS)-5-hydroxy-7a-methyl-1-oxo-octahydro-1H-inden-4-yl]prop-2-enoyl-CoA ⇌ 5-hydroxy-3-[(3aS,4S,5R,7aS)-7a-methyl-1,5-dioxo-octahydro-1H-inden-4-yl]propanoyl-CoA + an oxidized electron acceptor in the intracellular. MNXR62680_i (EC 1.3.99.-), no gene assigned.
- H(+) + NADPH + 3-[(3aS,4S,7aS)-7a-methyl-1,5-dioxo-octahydro-1H-inden-4-yl]propanoyl-CoA ⇌ 5-hydroxy-3-[(3aS,4S,5R,7aS)-7a-methyl-1,5-dioxo-octahydro-1H-inden-4-yl]propanoyl-CoA + NADP(+) in the intracellular. MNXR22342_i (EC 1.1.1.145), no gene assigned.
- H(+) + NADPH + selenodiglutathione(2-) ⇌ H(+) + NADP(+) + glutathione + glutathioselenol(1-) in the intracellular. MNXR62701_i, no gene assigned.
- H(+) + NADPH + glutathioselenol(1-) ⇌ NADP(+) + glutathione + hydrogen selenide in the intracellular. MNXR62703_i, no gene assigned.
- 3 H(+) + selenous acid + AMP + glutathione disulfide(2-) ⇌ 2 H(+) + adenosine 5'-phosphoselenate + 2 glutathione in the intracellular. MNXR62674_i (EC 1.8.4.9), no gene assigned.
- H(+) + oxalatosuccinate(3-) + NADPH ⇌ D-threo-isocitrate(3-) + NADP(+) in the intracellular. MNXR5632_i (EC 1.1.1.-, 1.1.1.42), no gene assigned.
- H2O + cis-aconitate(3-) ⇌ D-threo-isocitrate(3-) in the intracellular. MNXR444_i (EC 4.2.1.3), encoded by MetaCyc_GH09_1400_MONOMER.
- citrate ⇌ D-threo-isocitrate(3-) in the intracellular. RXN-14047, encoded by MetaCyc_GH09_1400_MONOMER.
- D-threo-isocitrate(3-) + NADP(+) ⇌ CO(2) + 2-oxoglutarate + NADPH in the intracellular. MNXR3069_i (EC 1.1.1.42), encoded by MetaCyc_GH09_1746_MONOMER.
- H(+) + 2-oxoglutarate ⇌ CO(2) + 4-oxobutanoate in the intracellular. 2-Oxoglutarate carboxy-lyase (EC 4.1.1.71), encoded by MetaCyc_GH09_1806_MONOMER.
- H(+) + an all-trans-polyisoprenyl diphosphate + 1,4-dihydroxy-2-naphthoate ⇌ diphosphate(3-) + CO(2) + a demethylmenaquinol in the intracellular. MNXR62272_i (EC 2.5.1.74), encoded by MetaCyc_GH09_506_MONOMER.
- H(+) + pyruvate + a [pyruvate dehydrogenase E2 protein] N6-lipoyl-L-lysine ⇌ CO(2) + a [pyruvate dehydrogenase E2 protein] N6-S-acetyldihydrolipoyl-L-lysine in the intracellular. MNXR24112_i (EC 1.2.4.1), no gene assigned.
- Thiamine diphosphate + a [pyruvate dehydrogenase E2 protein] N6-S-acetyldihydrolipoyl-L-lysine ⇌ a [pyruvate dehydrogenase E2 protein] N6-lipoyl-L-lysine + 2-Hydroxyethyl-ThPP in the intracellular. MNXR62612_i, no gene assigned.
- pyruvate + 2-Hydroxyethyl-ThPP ⇌ H(+) + 2-acetyllactate + Thiamine diphosphate in the intracellular. 2-Acetolactate pyruvate-lyase (carboxylating) (EC 2.2.1.6), encoded by BDP_0318 or BDP_0319 or BDP_2270.
- H(+) + 2-acetyllactate + an oxidized electron acceptor ⇌ CO(2) + butane-2,3-dione + AH2 in the intracellular. MNXR63289_i, no gene assigned.
- AH2 + 3-(cyclohexa-1,3-dien-1-yl)-2-oxopropanoate ⇌ an oxidized electron acceptor + 3-[(1S)-cyclohex-3-en-1-yl)]-2-oxopropanoate in the intracellular. MNXR62455_i, no gene assigned.
- AH2 + prephenate ⇌ dehydroprephenate + an oxidized electron acceptor in the intracellular. MNXR62454_i, no gene assigned.
- H(+) + dehydroprephenate ⇌ CO(2) + H2O + 3-(cyclohexa-1,3-dien-1-yl)-2-oxopropanoate in the intracellular. MNXR21674_i, no gene assigned.
- H(+) + diphosphate(3-) + CO(2) + demethylmenaquinol-12 ⇌ H(+) + dodecaprenyl diphosphate + 1,4-dihydroxy-2-naphthoate in the intracellular. MNXR63734_i (EC 2.5.1.74), no gene assigned.
- H(+) + 1,4-dihydroxy-2-naphthoate + Solanesyl diphosphate ⇌ H(+) + diphosphate(3-) + CO(2) + demethylmenaquinol-9 in the intracellular. MNXR63711_i (EC 2.5.1.74), no gene assigned.
- H(+) + formate ⇌ CO(2) + H2 in the intracellular. R09094, no gene assigned.
- 2 H(+) + urea-1-carboxylate + ADP + phosphate ⇌ urea + CO(2) + H2O + ATP in the intracellular. MNXR11510_i (EC 6.3.4.6), encoded by MetaCyc_GH09_98_MONOMER.
- glycine + a [glycine-cleavage complex H protein] N6-lipoyl-L-lysine ⇌ a [glycine-cleavage complex H protein] N6-aminomethyldihydrolipoyl-L-lysine + CO(2) in the intracellular. MNXR20389_i (EC 1.4.4.2), no gene assigned.
- a [glycine-cleavage complex H protein] N6-aminomethyldihydrolipoyl-L-lysine + (6S)-5,6,7,8-tetrahydrofolate ⇌ a [glycine-cleavage complex H protein] N6-dihydrolipoyl-L-lysine + NH4(+) + (6R)-5,10-methylenetetrahydrofolate in the intracellular. MNXR20390_i (EC 2.1.2.10), no gene assigned.
- H(+) + NADH(2-) + a [glycine-cleavage complex H protein] N6-lipoyl-L-lysine ⇌ a [glycine-cleavage complex H protein] N6-dihydrolipoyl-L-lysine + NAD(+) in the intracellular. MNXR23378_i (EC 1.8.1.4), no gene assigned.
- 3 H(+) + 2 NADH(2-) + L-histidine zwitterion ⇌ L-histidinol(1+) + H2O + 2 NAD(+) in the intracellular. L-Histidinol:NAD+ oxidoreductase (EC 1.1.1.23), encoded by BDP_1583 or MetaCyc_GH09_1526_MONOMER.
- H(+) + NADH(2-) + 2-oxopropyl-CoM(1-) ⇌ (R)-2-hydroxypropyl-CoM(1-) + NAD(+) in the intracellular. 2-(2-(R)-Hydroxypropylthio)ethanesulfonate dehydrogenase (EC 1.1.1.268), encoded by MetaCyc_GH09_1315_MONOMER.
- (R)-1,2-epoxypropane + coenzyme M ⇌ (R)-2-hydroxypropyl-CoM(1-) in the intracellular. (R)-2-hydroxypropyl-CoM:2-mercaptoethanesulfonate lyase (epoxyalkane-ring-forming) (EC 4.4.1.23), encoded by MetaCyc_GH09_1060_MONOMER.
- DNA + NAD(+) + (deoxynucleotides)(m) ⇌ AMP + beta-nicotinamide D-ribonucleotide + (deoxynucleotides)(m) in the intracellular. MNXR61938_i (EC 6.5.1.2), encoded by MetaCyc_GH09_1292_MONOMER.
- H(+) + NADH(2-) + lipoamide ⇌ (R)-dihydrolipoamide + NAD(+) in the intracellular. Dihydrolipoamide:NAD+ oxidoreductase (EC 1.8.1.4), encoded by MetaCyc_GH09_1272_MONOMER.
- H(+) + NADH(2-) + an [apo BCAA dehydrogenase E2 protein] N6-lipoyl-L-lysine ⇌ an [apo BCAA dehydrogenase E2 protein] N6-dihydrolipoyl-L-lysine + NAD(+) in the intracellular. MNXR22918_i (EC 1.8.1.4), encoded by MetaCyc_GH09_1272_MONOMER.
- H2O + (S)-1,2-epoxypropane + NAD(+) ⇌ H(+) + NADH(2-) + propene + dioxygen in the intracellular. alkene,NADH:oxygen oxidoreductase (EC 1.14.13.69), no gene assigned.
- H2O + (R)-1,2-epoxypropane + NAD(+) ⇌ H(+) + NADH(2-) + propene + dioxygen in the intracellular. alkene,NADH:oxygen oxidoreductase (EC 1.14.13.69), no gene assigned.
- 2 H(+) + AMP + NMNH ⇌ NADH(2-) + H2O in the intracellular. MNXR9877_i (EC 3.6.1.18, 3.6.1.22, 3.6.1.9), encoded by MetaCyc_GH09_1360_MONOMER.
- H(+) + NADH(2-) + 3-dehydrocholate ⇌ isocholate + NAD(+) in the intracellular. MNXR21503_i, no gene assigned.
- H(+) + NADH(2-) + 3-dehydrocholate ⇌ cholate + NAD(+) in the intracellular. MNXR21502_i (EC 1.1.1.-), no gene assigned.
- H(+) + 3alpha,7alpha-dihydroxy-12-oxo-5beta-cholanate + NADPH ⇌ cholate + NADP(+) in the intracellular. 3alpha,7alpha,12alpha-trihydroxy-5beta-cholanate:NADP+ 12-oxidoreductase (EC 1.1.1.176), no gene assigned.
- H(+) + NADH(2-) + 3alpha,12alpha-dihydroxy-7-oxo-5beta-cholanate ⇌ cholate + NAD(+) in the intracellular. 3alpha,7alpha,12alpha-Trihydroxy-5beta-cholanate:NAD+ 7-oxidoreductase (EC 1.1.1.159), encoded by MetaCyc_GH09_1629_MONOMER.
- H(+) + NADH(2-) + a [2-oxoglutarate dehydrogenase E2 protein] N6-lipoyl-L-lysine ⇌ a [2-oxoglutarate dehydrogenase E2 protein] N6-dihydrolipoyl-L-lysine + NAD(+) in the intracellular. MNXR22917_i (EC 1.8.1.4), encoded by MetaCyc_GH09_1272_MONOMER.
- H(+) + NADH(2-) + a [lipoyl-carrier protein] N6-lipoyl-L-lysine ⇌ a [lipoyl-carrier protein] N6-dihydrolipoyl-L-lysine + NAD(+) in the intracellular. MNXR61473_i (EC 1.8.1.4), encoded by MetaCyc_GH09_1272_MONOMER.
- H(+) + NADH(2-) + 2-oxopropyl-CoM(1-) ⇌ (S)-2-hydroxypropyl-CoM(1-) + NAD(+) in the intracellular. 2-(2-(S)-Hydroxypropylthio)ethanesulfonate dehydrogenase (EC 1.1.1.269), encoded by MetaCyc_GH09_1315_MONOMER.
- (S)-1,2-epoxypropane + coenzyme M ⇌ (S)-2-hydroxypropyl-CoM(1-) in the intracellular. (S)-2-hydroxypropyl-CoM:2-mercaptoethanesulfonate lyase (epoxyalkane-ring-forming) (EC 4.4.1.23), encoded by MetaCyc_GH09_1060_MONOMER.
- H2O + fluoroacetaldehyde + NAD(+) ⇌ 2 H(+) + NADH(2-) + fluoroacetate in the intracellular. fluoroacetaldehyde:NAD+ oxidoreductase (EC 1.2.1.69), no gene assigned.
- H(+) + NADH(2-) + 3-[(3aS,4S,5R,7aS)-5-hydroxy-7a-methyl-1-oxo-octahydro-1H-inden-4-yl]-3-oxopropanoyl-CoA ⇌ NAD(+) + 3-[(3aS,4S,5R,7aS)-5-hydroxy-7a-methyl-1-oxo-octahydro-1H-inden-4-yl]-3-hydroxypropanoyl-CoA in the intracellular. MNXR22345_i (EC 1.1.1.35), no gene assigned.
- H2O + (2E)-3-[(3aS,4S,5R,7aS)-5-hydroxy-7a-methyl-1-oxo-octahydro-1H-inden-4-yl]prop-2-enoyl-CoA ⇌ 3-[(3aS,4S,5R,7aS)-5-hydroxy-7a-methyl-1-oxo-octahydro-1H-inden-4-yl]-3-hydroxypropanoyl-CoA in the intracellular. MNXR22344_i (EC 4.2.1.-), no gene assigned.
- H(+) + NADH(2-) + propanoyl-CoA ⇌ CoA + NAD(+) + propanal in the intracellular. MNXR62675_i (EC 1.2.1.-), encoded by MetaCyc_GH09_420_MONOMER.
- 2 H(+) + NADH(2-) + urate ⇌ 9H-xanthine + H2O + NAD(+) in the intracellular. MNXR26379_i (EC 1.17.1.4), no gene assigned.
- H(+) + NADH(2-) + isobutyryl-CoA ⇌ CoA + isobutyraldehyde + NAD(+) in the intracellular. MNXR63156_i (EC 1.2.1.10), encoded by MetaCyc_GH09_420_MONOMER or MetaCyc_GH09_534_MONOMER or MetaCyc_GH09_694_MONOMER or MetaCyc_GH09_1043_MONOMER or MetaCyc_GH09_2061_MONOMER.
- H(+) + NADH(2-) + keto-D-fructuronate ⇌ D-mannonate + NAD(+) in the intracellular. MNXR37188_i (EC 1.1.1.57), no gene assigned.
- NADH(2-) + 4-chloro-crotonyl-CoA + CO(2) ⇌ chloroethylmalonyl-CoA + NAD(+) in the intracellular. MNXR21672_i (EC 1.1.1.-), encoded by MetaCyc_GH09_706_MONOMER.
- H(+) + 2 CoA + CO(2) + salinosporamide A ⇌ chloroethylmalonyl-CoA + L-3-cyclohex-2'-enylalanine + acetyl-CoA(4-) in the intracellular. MNXR62457_i, encoded by MetaCyc_GH09_1181_MONOMER.
- H(+) + an aminated amine donor + 3-[(1S)-cyclohex-3-en-1-yl)]-2-oxopropanoate ⇌ L-3-cyclohex-2'-enylalanine + a deaminated amine donor in the intracellular. MNXR62456_i (EC 2.6.1.-), no gene assigned.
- H2O + acetyl-CoA(4-) + acetoacetyl-CoA ⇌ H(+) + CoA + (3S)-3-hydroxy-3-methylglutaryl-CoA(5-) in the intracellular. MNXR61984_i (EC 2.3.3.10), encoded by MetaCyc_GH09_1422_MONOMER.
- H2O + 3-[(3aS,4S,5R,7aS)-5-hydroxy-7a-methyl-1-oxo-octahydro-1H-inden-4-yl]-3-oxopropanoyl-CoA ⇌ H(+) + 3-[(3aS,4S,5R,7aS)-5-hydroxy-7a-methyl-1-oxo-octahydro-1H-indene-4-carboxylate + acetyl-CoA(4-) in the intracellular. MNXR22346_i (EC 3.1.2.-), no gene assigned.
- CoA + acetoacetyl-CoA ⇌ 2 acetyl-CoA(4-) in the intracellular. MNXR61851_i (EC 2.3.1.9), no gene assigned.
- H(+) + CoA + H2O + N-acetylglutaminylglutamine ⇌ acetyl-CoA(4-) + 2 L-glutamine zwitterion in the intracellular. MNXR63000_i, no gene assigned.
- CoA + 6-O-acetyl-beta-D-galactoside ⇌ acetyl-CoA(4-) + a beta-D-galactoside in the intracellular. Acyl-CoA:beta-D-galactoside 6-acetyltransferase (EC 2.3.1.18), encoded by MetaCyc_GH09_562_MONOMER or MetaCyc_GH09_848_MONOMER or MetaCyc_GH09_1398_MONOMER or MetaCyc_GH09_1598_MONOMER or MetaCyc_GH09_1791_MONOMER or MetaCyc_GH09_2167_MONOMER.
- H2O + a beta-D-galactoside ⇌ beta-D-galactose + a non galactosylated galactose acceptor in the intracellular. MNXR61701_i (EC 3.2.1.23), encoded by MetaCyc_GH09_647_MONOMER or MetaCyc_GH09_1589_MONOMER or MetaCyc_GH09_1625_MONOMER or MetaCyc_GH09_1843_MONOMER or MetaCyc_GH09_2035_MONOMER or MetaCyc_GH09_2065_MONOMER or MetaCyc_GH09_2129_MONOMER.
- H2O + XXLG xyloglucan oligosaccharide ⇌ beta-D-galactose + XXXG xyloglucan oligosaccharide in the intracellular. MNXR22116_i (EC 3.2.1.23), encoded by MetaCyc_GH09_647_MONOMER or MetaCyc_GH09_1589_MONOMER or MetaCyc_GH09_1625_MONOMER or MetaCyc_GH09_1843_MONOMER or MetaCyc_GH09_2035_MONOMER or MetaCyc_GH09_2065_MONOMER or MetaCyc_GH09_2129_MONOMER.
- beta-D-galactose ⇌ alpha-D-galactose in the intracellular. MNXR8754_i (EC 5.1.3.3, 5.1.3.-), encoded by MetaCyc_GH09_524_MONOMER or MetaCyc_GH09_1464_MONOMER.
- H(+) + alpha-D-galactose 1-phosphate(2-) + ADP ⇌ ATP + alpha-D-galactose in the intracellular. MNXR20373_i (EC 2.7.1.6), encoded by MetaCyc_GH09_1736_MONOMER.
- stachyose + H2O ⇌ alpha-D-galactose + raffinose in the intracellular. MNXR21524_i (EC 3.2.1.22), encoded by MetaCyc_GH09_124_MONOMER or MetaCyc_GH09_215_MONOMER or MetaCyc_GH09_480_MONOMER or MetaCyc_GH09_2025_MONOMER or MetaCyc_GH09_2148_MONOMER.
- A + alpha-D-galactose ⇌ H2O + alpha-D-galactoside in the intracellular. MNXR62547_i (EC 3.2.1.22), encoded by MetaCyc_GH09_124_MONOMER or MetaCyc_GH09_215_MONOMER or MetaCyc_GH09_480_MONOMER or MetaCyc_GH09_2025_MONOMER or MetaCyc_GH09_2148_MONOMER.
- H2O + beta-melibiose ⇌ beta-D-glucose + alpha-D-galactose in the intracellular. MNXR20123_i (EC 3.2.1.22), encoded by MetaCyc_GH09_124_MONOMER or MetaCyc_GH09_215_MONOMER or MetaCyc_GH09_480_MONOMER or MetaCyc_GH09_2025_MONOMER or MetaCyc_GH09_2148_MONOMER.
- H2O + alpha-lactose ⇌ beta-D-glucose + beta-D-galactose in the intracellular. MNXR61892_i (EC 3.2.1.108, 3.2.1.23), encoded by MetaCyc_GH09_647_MONOMER or MetaCyc_GH09_1589_MONOMER or MetaCyc_GH09_1625_MONOMER or MetaCyc_GH09_1843_MONOMER or MetaCyc_GH09_2035_MONOMER or MetaCyc_GH09_2065_MONOMER or MetaCyc_GH09_2129_MONOMER.
- H2O + beta-D-glucosyl-(1<->1)-ceramide ⇌ N-acylsphingosine + beta-D-glucose in the intracellular. MNXR9813_i (EC 3.2.1.45, 3.2.1.62), encoded by MetaCyc_GH09_1622_MONOMER.
- H2O + 3'-ketolactose ⇌ beta-D-glucose + 3-keto-beta-D-galactose in the intracellular. 3-Ketolactose galactohydrolase (EC 3.2.1.23), encoded by MetaCyc_GH09_647_MONOMER or MetaCyc_GH09_1589_MONOMER or MetaCyc_GH09_1625_MONOMER or MetaCyc_GH09_1843_MONOMER or MetaCyc_GH09_2035_MONOMER or MetaCyc_GH09_2065_MONOMER or MetaCyc_GH09_2129_MONOMER.
- beta-D-glucose + alpha-maltotetraose ⇌ alpha-maltotriose + beta-maltose in the intracellular. MNXR39730_i (EC 2.4.1.25), encoded by MetaCyc_GH09_102_MONOMER or MetaCyc_GH09_353_MONOMER or MetaCyc_GH09_412_MONOMER or MetaCyc_GH09_2119_MONOMER.
- linear maltodextrin + alpha-D-glucose ⇌ linear maltodextrin + beta-maltose in the intracellular. MNXR62566_i (EC 2.4.1.25), encoded by MetaCyc_GH09_102_MONOMER or MetaCyc_GH09_353_MONOMER or MetaCyc_GH09_412_MONOMER or MetaCyc_GH09_2119_MONOMER.
- linear maltodextrin + phosphate ⇌ linear maltodextrin + alpha-D-glucose 1-phosphate(2-) in the intracellular. 1,4-alpha-D-Glucan:orthophosphate alpha-D-glucosyltransferase (EC 2.4.1.1), encoded by MetaCyc_GH09_30_MONOMER.
- H2O + cyclomaltodextrin ⇌ linear maltodextrin in the intracellular. MNXR61910_i (EC 3.2.1.54), encoded by MetaCyc_GH09_100_MONOMER or MetaCyc_GH09_616_MONOMER or MetaCyc_GH09_2118_MONOMER or MetaCyc_GH09_2120_MONOMER or MetaCyc_GH09_2141_MONOMER.
- limit dextrin + alpha-D-glucose 1-phosphate(2-) ⇌ glycogen + phosphate in the intracellular. MNXR61973_i (EC 2.4.1.1), encoded by MetaCyc_GH09_30_MONOMER.
- alpha-maltotetraose + alpha-D-glucose 1-phosphate(2-) ⇌ glycogen + phosphate in the intracellular. MNXR37145_i (EC 2.4.1.1), encoded by MetaCyc_GH09_30_MONOMER.
- alpha-D-glucose ⇌ glycogen in the intracellular. MNXR61970_i (EC 2.4.1.18), encoded by MetaCyc_GH09_415_MONOMER or MetaCyc_GH09_881_MONOMER or MetaCyc_GH09_972_MONOMER or MetaCyc_GH09_2114_MONOMER.
- glycogen ⇌ a glucosylated glycogenin in the intracellular. MNXR22897_i (EC 2.4.1.18), no gene assigned.
- H2O + glycogen ⇌ beta-D-glucose + glycogen in the intracellular. MNXR19760_i (EC 3.2.1.3), encoded by MetaCyc_GH09_1030_MONOMER or MetaCyc_GH09_2069_MONOMER or MetaCyc_GH09_2077_MONOMER or MetaCyc_GH09_2101_MONOMER.
- H2O + a debranched limit dextrin ⇌ beta-D-glucose in the intracellular. MNXR23576_i (EC 3.2.1.3), encoded by MetaCyc_GH09_1030_MONOMER or MetaCyc_GH09_2069_MONOMER or MetaCyc_GH09_2077_MONOMER or MetaCyc_GH09_2101_MONOMER.
- beta-D-glucose + a debranched limit dextrin ⇌ a limit dextrin with short branches + H2O in the intracellular. MNXR19762_i (EC 3.2.1.33), no gene assigned.
- limit dextrin ⇌ a limit dextrin with short branches in the intracellular. MNXR63669_i (EC 2.4.1.25), encoded by MetaCyc_GH09_102_MONOMER or MetaCyc_GH09_353_MONOMER or MetaCyc_GH09_412_MONOMER or MetaCyc_GH09_2119_MONOMER.
- H2O + linustatin ⇌ beta-D-glucose + linamarin in the intracellular. MNXR63103_i (EC 3.2.1.21), encoded by MetaCyc_GH09_932_MONOMER or MetaCyc_GH09_1664_MONOMER or MetaCyc_GH09_208_MONOMER or MetaCyc_GH09_503_MONOMER or MetaCyc_GH09_1618_MONOMER or MetaCyc_GH09_1665_MONOMER or MetaCyc_GH09_1666_MONOMER or MetaCyc_GH09_2131_MONOMER or MetaCyc_GH09_2172_MONOMER.
- H2O + (R)-4-hydroxymandelonitrile beta-D-glucoside ⇌ beta-D-glucose + hydrogen cyanide + 4-hydroxybenzaldehyde in the intracellular. MNXR63102_i (EC 3.2.1.21), encoded by MetaCyc_GH09_932_MONOMER or MetaCyc_GH09_1664_MONOMER or MetaCyc_GH09_208_MONOMER or MetaCyc_GH09_503_MONOMER or MetaCyc_GH09_1618_MONOMER or MetaCyc_GH09_1665_MONOMER or MetaCyc_GH09_1666_MONOMER or MetaCyc_GH09_2131_MONOMER or MetaCyc_GH09_2172_MONOMER.
- 2 beta-D-glucose ⇌ beta-cellobiose + H2O in the intracellular. cellobiose glucohydrolase (EC 3.2.1.108, 3.2.1.21, 3.2.1.74), encoded by MetaCyc_GH09_932_MONOMER or MetaCyc_GH09_1664_MONOMER or MetaCyc_GH09_208_MONOMER or MetaCyc_GH09_503_MONOMER or MetaCyc_GH09_1618_MONOMER or MetaCyc_GH09_1665_MONOMER or MetaCyc_GH09_1666_MONOMER or MetaCyc_GH09_2131_MONOMER or MetaCyc_GH09_2172_MONOMER.
- H2O + maltotetraose ⇌ 2 beta-cellobiose in the intracellular. MNXR62577_i (EC 3.2.1.-, 3.2.1.91), encoded by MetaCyc_GH09_188_MONOMER.
- H2O + cellodextrin ⇌ beta-cellobiose in the intracellular. MNXR36908_i (EC 3.2.1.176, 3.2.1.91), encoded by MetaCyc_GH09_188_MONOMER.
- beta-D-glucose + alpha-D-glucose 1-phosphate(2-) ⇌ beta-cellobiose + phosphate in the intracellular. MNXR37050_i (EC 2.4.1.20), encoded by MetaCyc_GH09_2048_MONOMER.
- beta-D-glucose + a non glucosylated glucose acceptor ⇌ beta-D-glucoside + H2O in the intracellular. MNXR49061_i (EC 3.2.1.21), encoded by MetaCyc_GH09_932_MONOMER or MetaCyc_GH09_1664_MONOMER or MetaCyc_GH09_208_MONOMER or MetaCyc_GH09_503_MONOMER or MetaCyc_GH09_1618_MONOMER or MetaCyc_GH09_1665_MONOMER or MetaCyc_GH09_1666_MONOMER or MetaCyc_GH09_2131_MONOMER or MetaCyc_GH09_2172_MONOMER.
- H2O + cis-beta-D-glucosyl-2-hydroxycinnamate ⇌ beta-D-glucose + cis-2-coumarate in the intracellular. MNXR23025_i (EC 3.2.1.21), encoded by MetaCyc_GH09_932_MONOMER or MetaCyc_GH09_1664_MONOMER or MetaCyc_GH09_208_MONOMER or MetaCyc_GH09_503_MONOMER or MetaCyc_GH09_1618_MONOMER or MetaCyc_GH09_1665_MONOMER or MetaCyc_GH09_1666_MONOMER or MetaCyc_GH09_2131_MONOMER or MetaCyc_GH09_2172_MONOMER.
- H2O + neolinustatin ⇌ beta-D-glucose + lotaustralin in the intracellular. MNXR63104_i (EC 3.2.1.21), encoded by MetaCyc_GH09_932_MONOMER or MetaCyc_GH09_1664_MONOMER or MetaCyc_GH09_208_MONOMER or MetaCyc_GH09_503_MONOMER or MetaCyc_GH09_1618_MONOMER or MetaCyc_GH09_1665_MONOMER or MetaCyc_GH09_1666_MONOMER or MetaCyc_GH09_2131_MONOMER or MetaCyc_GH09_2172_MONOMER.